A KEGG organism pathway
Organism: Cellulomonas gilvus (Prokaryotes > Bacteria > Actinomycetota > Cellulomonas)
Derived from the reference map by orthology, which does not show that the pathway is active here.
Only part of this genome's gene assignments is listed here.

Reaction sequence 1
1. ADP => dADP. dADP + Thioredoxin disulfide + H2O <=> Thioredoxin + ADP (R02017, EC 1.17.4.1). Catalysed by ribonucleoside-diphosphate reductase alpha chain: Celgi_2926; ribonucleoside-diphosphate reductase beta chain: Celgi_2924.
2. dADP <=> dATP. ATP + dADP <=> ADP + dATP (R01137, EC 2.7.4.6). Catalysed by nucleoside-diphosphate kinase: Celgi_2121.
3. New starting compound: GDP => dGDP. dGDP + Thioredoxin disulfide + H2O <=> GDP + Thioredoxin (R02019, EC 1.17.4.1). Catalysed by ribonucleoside-diphosphate reductase alpha chain: Celgi_2926; ribonucleoside-diphosphate reductase beta chain: Celgi_2924.
4. dGDP <=> dGTP. ATP + dGDP <=> ADP + dGTP (R01857, EC 2.7.4.6). Catalysed by nucleoside-diphosphate kinase: Celgi_2121.
5. New starting compound: CDP => dCDP. dCDP + Thioredoxin disulfide + H2O <=> Thioredoxin + CDP (R02024, EC 1.17.4.1). Catalysed by ribonucleoside-diphosphate reductase alpha chain: Celgi_2926; ribonucleoside-diphosphate reductase beta chain: Celgi_2924.
6. dCDP <=> dCTP. ATP + dCDP <=> ADP + dCTP (R02326, EC 2.7.4.6). Catalysed by nucleoside-diphosphate kinase: Celgi_2121.
7. New starting compound: UDP <=> dUDP. dUDP + Thioredoxin disulfide + H2O <=> Thioredoxin + UDP (R02018, EC 1.17.4.1). Catalysed by ribonucleoside-diphosphate reductase alpha chain: Celgi_2926; ribonucleoside-diphosphate reductase beta chain: Celgi_2924.
8. dUDP <=> dUTP. ATP + dUDP <=> ADP + dUTP (R02331, EC 2.7.4.6). Catalysed by nucleoside-diphosphate kinase: Celgi_2121.

Reaction sequence 2
1. UDP <=> dUDP. Reaction R02018 (Celgi_2926, Celgi_2924), as in step 7 of reaction sequence 1.
2. dUDP <=> dUTP. Reaction R02331 (Celgi_2121), as in step 8 of reaction sequence 1.
3. dUTP => dUMP. dUTP + H2O <=> dUMP + Diphosphate (R02100, EC 3.6.1.23). Catalysed by dUTP diphosphatase: Celgi_1459.
4. dUMP => dTMP. dUMP + 5,10-Methylenetetrahydrofolate <=> Dihydrofolate + dTMP (R02101, EC 2.1.1.45). Catalysed by thymidylate synthase: Celgi_2061.
5. dTMP => dTDP. ATP + dTMP <=> ADP + dTDP (R02094, EC 2.7.4.9). Catalysed by dTMP kinase: Celgi_0313.
6. dTDP <=> dTTP. ATP + dTDP <=> ADP + dTTP (R02093, EC 2.7.4.6). Catalysed by nucleoside-diphosphate kinase: Celgi_2121.

Reaction sequence 3
1. IMP => Xanthosine 5'-phosphate. IMP + NAD+ + H2O <=> Xanthosine 5'-phosphate + NADH + H+ (R01130, EC 1.1.1.205). Catalysed by IMP dehydrogenase: Celgi_0885, Celgi_0887.
2. Xanthosine 5'-phosphate => GMP. ATP + Xanthosine 5'-phosphate + Ammonia <=> AMP + Diphosphate + GMP (R01230, EC 6.3.5.2). Catalysed by GMP synthase (glutamine-hydrolysing): Celgi_0432, Celgi_0907, Celgi_1476, Celgi_2368. Alternatively: ATP + Xanthosine 5'-phosphate + L-Glutamine + H2O <=> AMP + Diphosphate + GMP + L-Glutamate (R01231, EC 6.3.5.2). Catalysed by GMP synthase (glutamine-hydrolysing): Celgi_0432, Celgi_0907, Celgi_1476, Celgi_2368.
3. GMP <=> GDP. ATP + GMP <=> ADP + GDP (R00332, EC 2.7.4.8). Catalysed by guanylate kinase: Celgi_1777.
4. GDP <=> GTP. ATP + GDP <=> ADP + GTP (R00330, EC 2.7.4.6). Catalysed by nucleoside-diphosphate kinase: Celgi_2121.

Reaction sequence 4
1. UMP <=> UDP. ATP + UMP <=> ADP + UDP (R00158, EC 2.7.4.22). Catalysed by uridylate kinase: Celgi_2096.
2. UDP <=> UTP. ATP + UDP <=> ADP + UTP (R00156, EC 2.7.4.6). Catalysed by nucleoside-diphosphate kinase: Celgi_2121.
3. UTP => CTP. ATP + UTP + Ammonia <=> ADP + Orthophosphate + CTP (R00571, EC 6.3.4.2). Catalysed by CTP synthase: Celgi_1932. Alternatively: ATP + UTP + L-Glutamine + H2O <=> ADP + Orthophosphate + CTP + L-Glutamate (R00573, EC 6.3.4.2). Catalysed by CTP synthase: Celgi_1932.
4. CTP <=> CDP. ATP + CDP <=> ADP + CTP (R00570, EC 2.7.4.6). Catalysed by nucleoside-diphosphate kinase: Celgi_2121.

Reaction sequence 5
1. IMP => N6-(1,2-Dicarboxyethyl)-AMP. GTP + IMP + L-Aspartate <=> GDP + Orthophosphate + N6-(1,2-Dicarboxyethyl)-AMP (R01135, EC 6.3.4.4). Catalysed by adenylosuccinate synthase: Celgi_2754.
2. N6-(1,2-Dicarboxyethyl)-AMP => AMP. N6-(1,2-Dicarboxyethyl)-AMP <=> Fumarate + AMP (R01083, EC 4.3.2.2). Catalysed by adenylosuccinate lyase: Celgi_3099.
3. AMP <=> ADP. ATP + AMP <=> 2 ADP (R00127, EC 2.7.4.3). Catalysed by adenylate kinase: Celgi_0837.
4. ADP <=> ATP. ATP + NDP <=> ADP + Nucleoside triphosphate (R00331, EC 2.7.4.6). Catalysed by nucleoside-diphosphate kinase: Celgi_2121.

Reaction sequence 6 (genes listed for only part of it)
1. AMP => IMP. Reaction R00181.
2. IMP => Inosine. IMP + H2O <=> Inosine + Orthophosphate (R01126, EC 3.1.3.5). Catalysed by 5'-nucleotidase: Celgi_1959; 5'-nucleotidase: Celgi_2762.
3. From the substrate of step 1: AMP => Adenosine. AMP + H2O <=> Adenosine + Orthophosphate (R00183, EC 3.1.3.5). Catalysed by 5'-nucleotidase: Celgi_1959; 5'-nucleotidase: Celgi_2762.
4. Adenosine => Inosine. Adenosine + H2O <=> Inosine + Ammonia (R01560, EC 3.5.4.4). Catalysed by adenosine deaminase: Celgi_0780, Celgi_2512; purine-nucleoside/S-methyl-5'-thioadenosine phosphorylase / adenosine deaminase: Celgi_1991.
5. Inosine <=> Hypoxanthine. Inosine + Orthophosphate <=> Hypoxanthine + alpha-D-Ribose 1-phosphate (R01863, EC 2.4.2.1). Catalysed by purine-nucleoside phosphorylase: Celgi_2509; purine-nucleoside/S-methyl-5'-thioadenosine phosphorylase / adenosine deaminase: Celgi_1991.
6. Hypoxanthine => Xanthine. Reaction R01768 or R01769.
7. Xanthine => Urate. Reaction R02103 or R02107.

Reaction sequence 7 (genes listed for only part of it)
1. GMP => Guanosine. GMP + H2O <=> Guanosine + Orthophosphate (R01227, EC 3.1.3.5). Catalysed by 5'-nucleotidase: Celgi_1959; 5'-nucleotidase: Celgi_2762.
2. Guanosine <=> Guanine. Guanosine + Orthophosphate <=> Guanine + alpha-D-Ribose 1-phosphate (R02147, EC 2.4.2.1). Catalysed by purine-nucleoside phosphorylase: Celgi_2509; purine-nucleoside/S-methyl-5'-thioadenosine phosphorylase / adenosine deaminase: Celgi_1991.
3. Guanine => Xanthine. Reaction R01676.
4. Xanthine => Urate. Reaction R02103 or R02107.

Further reactions
- Adenine <=> AMP. AMP + Diphosphate <=> Adenine + 5-Phospho-alpha-D-ribose 1-diphosphate (R00190, EC 2.4.2.7). Catalysed by adenine phosphoribosyltransferase: Celgi_1586.
- Hypoxanthine => IMP. IMP + Diphosphate <=> Hypoxanthine + 5-Phospho-alpha-D-ribose 1-diphosphate (R01132, EC 2.4.2.8). Catalysed by hypoxanthine phosphoribosyltransferase: Celgi_0354.
- GMP => IMP. IMP + Ammonia + NADP+ <=> GMP + NADPH + H+ (R01134, EC 1.7.1.7). Catalysed by GMP reductase: Celgi_1477.
- dGTP => Deoxyguanosine. dGTP + H2O <=> Deoxyguanosine + Triphosphate (R01856, EC 3.1.5.1). Catalysed by dGTPase: Celgi_1271.
- dGMP => Deoxyguanosine. dGMP + H2O <=> Deoxyguanosine + Orthophosphate (R01968, EC 3.1.3.5). Catalysed by 5'-nucleotidase: Celgi_1959; 5'-nucleotidase: Celgi_2762.
- Deoxyguanosine <=> Guanine. Deoxyguanosine + Orthophosphate <=> Guanine + 2-Deoxy-D-ribose 1-phosphate (R01969, EC 2.4.2.1). Catalysed by purine-nucleoside phosphorylase: Celgi_2509.
- Guanine => GMP. GMP + Diphosphate <=> Guanine + 5-Phospho-alpha-D-ribose 1-diphosphate (R01229, EC 2.4.2.8). Catalysed by hypoxanthine phosphoribosyltransferase: Celgi_0354.
- dGMP <=> dGDP. ATP + dGMP <=> ADP + dGDP (R02090, EC 2.7.4.8). Catalysed by guanylate kinase: Celgi_1777.
- Uracil => UMP. UMP + Diphosphate <=> Uracil + 5-Phospho-alpha-D-ribose 1-diphosphate (R00966, EC 2.4.2.9). Catalysed by uracil phosphoribosyltransferase: Celgi_2907; pyrimidine operon attenuation protein / uracil phosphoribosyltransferase: Celgi_1785.
- UMP => Uridine. UMP + H2O <=> Uridine + Orthophosphate (R00963, EC 3.1.3.5). Catalysed by 5'-nucleotidase: Celgi_1959; 5'-nucleotidase: Celgi_2762.
- Uridine => UMP. ATP + Uridine <=> ADP + UMP (R00964, EC 2.7.1.48). Catalysed by uridine kinase: Celgi_3026.
- Uridine => UMP. GTP + Uridine <=> GDP + UMP (R00968, EC 2.7.1.48). Catalysed by uridine kinase: Celgi_3026.
- CMP => Cytidine. CMP + H2O <=> Cytidine + Orthophosphate (R00511, EC 3.1.3.5). Catalysed by 5'-nucleotidase: Celgi_1959; 5'-nucleotidase: Celgi_2762.
- Cytidine => CMP. ATP + Cytidine <=> ADP + CMP (R00513, EC 2.7.1.48). Catalysed by uridine kinase: Celgi_3026.
- CMP <=> CDP. ATP + CMP <=> ADP + CDP (R00512, EC 2.7.4.25). Catalysed by CMP/dCMP kinase: Celgi_1659.
- Cytidine => CMP. GTP + Cytidine <=> GDP + CMP (R00517, EC 2.7.1.48). Catalysed by uridine kinase: Celgi_3026.
- Cytidine => Uridine. Cytidine + H2O <=> Uridine + Ammonia (R01878, EC 3.5.4.5). Catalysed by cytidine deaminase: Celgi_2515.
- dUMP => dUDP. ATP + dUMP <=> ADP + dUDP (R02098, EC 2.7.4.9). Catalysed by dTMP kinase: Celgi_0313.
- dUMP => Deoxyuridine. dUMP + H2O <=> Deoxyuridine + Orthophosphate (R02102, EC 3.1.3.5). Catalysed by 5'-nucleotidase: Celgi_1959; 5'-nucleotidase: Celgi_2762.
- Deoxyuridine => dUMP. ATP + Deoxyuridine <=> ADP + dUMP (R02099, EC 2.7.1.21). Catalysed by thymidine kinase: Celgi_1453.
- dCMP => Deoxycytidine. dCMP + H2O <=> Deoxycytidine + Orthophosphate (R01664, EC 3.1.3.5). Catalysed by 5'-nucleotidase: Celgi_1959; 5'-nucleotidase: Celgi_2762.
- dCMP <=> dCDP. ATP + dCMP <=> ADP + dCDP (R01665, EC 2.7.4.25). Catalysed by CMP/dCMP kinase: Celgi_1659.
- Deoxycytidine => Deoxyuridine. Deoxycytidine + H2O <=> Deoxyuridine + Ammonia (R02485, EC 3.5.4.5). Catalysed by cytidine deaminase: Celgi_2515.
- dCTP => dUTP. dCTP + H2O <=> dUTP + Ammonia (R02325, EC 3.5.4.13). Catalysed by dCTP deaminase: Celgi_3054.
- dTMP => Thymidine. dTMP + H2O <=> Thymidine + Orthophosphate (R01569, EC 3.1.3.5). Catalysed by 5'-nucleotidase: Celgi_1959; 5'-nucleotidase: Celgi_2762.
- Thymidine => dTMP. ATP + Thymidine <=> ADP + dTMP (R01567, EC 2.7.1.21). Catalysed by thymidine kinase: Celgi_1453.
- Thymidine <=> Thymine. Thymidine + Orthophosphate <=> Thymine + 2-Deoxy-D-ribose 1-phosphate (R01570, EC 2.4.2.4). Catalysed by thymidine phosphorylase: Celgi_2514.
- Adenosine <=> Adenine. Adenosine + Orthophosphate <=> Adenine + alpha-D-Ribose 1-phosphate (R01561, EC 2.4.2.1). Catalysed by purine-nucleoside phosphorylase: Celgi_2509; purine-nucleoside/S-methyl-5'-thioadenosine phosphorylase / adenosine deaminase: Celgi_1991.
- Xanthine => Xanthosine 5'-phosphate. Xanthosine 5'-phosphate + Diphosphate <=> Xanthine + 5-Phospho-alpha-D-ribose 1-diphosphate (R02142, EC 2.4.2.8). Catalysed by hypoxanthine phosphoribosyltransferase: Celgi_0354.
- Xanthosine 5'-phosphate => Xanthosine. Xanthosine 5'-phosphate + H2O <=> Xanthosine + Orthophosphate (R02719, EC 3.1.3.5). Catalysed by 5'-nucleotidase: Celgi_1959; 5'-nucleotidase: Celgi_2762.
- Xanthosine <=> Xanthine. Xanthosine + Orthophosphate <=> Xanthine + alpha-D-Ribose 1-phosphate (R02297, EC 2.4.2.1). Catalysed by purine-nucleoside phosphorylase: Celgi_2509.
- ATP => dATP. ATP + Formate <=> dATP + CO2 + H2O (R11634, EC 1.1.98.6). Catalysed by ribonucleoside-triphosphate reductase (formate): Celgi_2613.
- GTP => dGTP. GTP + Formate <=> dGTP + CO2 + H2O (R11633, EC 1.1.98.6). Catalysed by ribonucleoside-triphosphate reductase (formate): Celgi_2613.
- UTP => dUTP. UTP + Formate <=> dUTP + CO2 + H2O (R11635, EC 1.1.98.6). Catalysed by ribonucleoside-triphosphate reductase (formate): Celgi_2613.
- CTP => dCTP. CTP + Formate <=> dCTP + CO2 + H2O (R11636, EC 1.1.98.6). Catalysed by ribonucleoside-triphosphate reductase (formate): Celgi_2613.
- XTP => Xanthosine 5'-phosphate. XTP + H2O <=> Xanthosine 5'-phosphate + Diphosphate (R02720, EC 3.6.1.66). Catalysed by XTP/dITP diphosphohydrolase: Celgi_2230.
- dIDP <=> dITP. ATP + dIDP <=> ADP + dITP (R03530, EC 2.7.4.6). Catalysed by nucleoside-diphosphate kinase: Celgi_2121.
- dITP => 2'-Deoxyinosine 5'-phosphate. dITP + H2O <=> 2'-Deoxyinosine 5'-phosphate + Diphosphate (R03531, EC 3.6.1.66). Catalysed by XTP/dITP diphosphohydrolase: Celgi_2230.
- 2'-Deoxyinosine 5'-phosphate => Deoxyinosine. 2'-Deoxyinosine 5'-phosphate + H2O <=> Deoxyinosine + Orthophosphate (R12958, EC 3.1.3.5). Catalysed by 5'-nucleotidase: Celgi_1959; 5'-nucleotidase: Celgi_2762.
- Deoxyinosine <=> Hypoxanthine. Deoxyinosine + Orthophosphate <=> Hypoxanthine + 2-Deoxy-D-ribose 1-phosphate (R02748, EC 2.4.2.1). Catalysed by purine-nucleoside phosphorylase: Celgi_2509.
- IDP <=> ITP. ATP + IDP <=> ADP + ITP (R00722, EC 2.7.4.6). Catalysed by nucleoside-diphosphate kinase: Celgi_2121.
- dAMP <=> dADP. ATP + dAMP <=> ADP + dADP (R01547, EC 2.7.4.3). Catalysed by adenylate kinase: Celgi_0837.
- dAMP => Deoxyadenosine. dAMP + H2O <=> Deoxyadenosine + Orthophosphate (R02088, EC 3.1.3.5). Catalysed by 5'-nucleotidase: Celgi_1959; 5'-nucleotidase: Celgi_2762.
- Deoxyadenosine => Deoxyinosine. Deoxyadenosine + H2O <=> Deoxyinosine + Ammonia (R02556, EC 3.5.4.4). Catalysed by adenosine deaminase: Celgi_0780, Celgi_2512.
- Deoxyadenosine <=> Adenine. Deoxyadenosine + Orthophosphate <=> Adenine + 2-Deoxy-D-ribose 1-phosphate (R02557, EC 2.4.2.1). Catalysed by purine-nucleoside phosphorylase: Celgi_2509.

This pathway is Nucleotide metabolism - Cellulomonas gilvus.
KEGG pathway cga01232
Class: Pathway map

Modules complete in this genome
- Adenine ribonucleotide biosynthesis, IMP => ADP,ATP (M00049)
- Guanine ribonucleotide biosynthesis, IMP => GDP,GTP (M00050)
- Pyrimidine ribonucleotide biosynthesis, UMP => UDP/UTP,CDP/CTP (M00052)
- Deoxyribonucleotide biosynthesis, ADP/GDP/CDP/UDP => dATP/dGTP/dCTP/dUTP (M00053)
- Pyrimidine deoxyribonucleotide biosynthesis, UDP => dTTP (M00938)
